Heme synthesis in Staphylococcus aureus M0770
Subsystem of AGORA2 Staphylococcus aureus M0770, a genome-scale metabolic model of Staphylococcus aureus M0770, version 2.01. It holds 10 reactions and 10 genes.

- L-Glutamate 1-semialdehyde ⇌ 5-Amino-4-oxopentanoate in the cytosol. glutamate-1-semialdehyde aminotransferase (EC 5.4.3.8), encoded by U3E_RS04165 or U3E_RS05300. MetaNetX MNXR2422.
- 2 5-Amino-4-oxopentanoate → 2 H2O + H+ + Porphobilinogen in the cytosol. Porphobilinogen Synthase (EC 4.2.1.24), encoded by U3E_RS04170. Rhea 24067; KEGG R00036; MetaNetX MNXR103095.
- H2O + 4 Porphobilinogen → Hydroxymethylbilane + 4 Ammonium in the cytosol. Hydroxymethylbilane Synthase (EC 2.5.1.61, 4.3.1.8), encoded by U3E_RS04180. Rhea 13188; KEGG R00084; MetaNetX MNXR100658.
- Hydroxymethylbilane → H2O + Uroporphyrinogen III in the cytosol. Uroporphyrinogen-Iii Synthase (EC 4.2.1.75), encoded by U3E_RS04175. KEGG R03165; MetaNetX MNXR105139.
- 4 H+ + Uroporphyrinogen III → 4 CO2 + Coproporphyrinogen III in the cytosol. Uroporphyrinogen Decarboxylase (Uroporphyrinogen Iii) (EC 4.1.1.37), encoded by U3E_RS05000. KEGG R03197; MetaNetX MNXR105140.
- Coproporphyrinogen III + 2 H+ + O2 → 2 CO2 + 2 H2O + Protoporphyrinogen IX in the cytosol. Coproporphyrinogen Oxidase (O2 Required) (EC 1.3.3.3), encoded by U3E_RS17645. Rhea 18260; KEGG R03220; MetaNetX MNXR96880.
- 3 O2 + 2 Protoporphyrinogen IX → 6 H2O + 2 Protoporphyrin in the cytosol. protoporphyrin hydrolase (EC 1.3.3.4), encoded by U3E_RS04990. MetaNetX MNXR69777.
- Fe2+ + Protoporphyrin → 2 H+ + Protoheme in the cytosol. Ferrochelatase, Cytosol, encoded by U3E_RS04995. MetaNetX MNXR70157.
- Farnesyl diphosphate + H2O + Protoheme → Heme O + Diphosphate in the cytosol. Heme O synthase (EC 2.5.1.-), encoded by U3E_RS14995. MetaNetX MNXR83103.
- UroporphyrinogenI + 4 H+ → 4 CO2 + Coproporphyrinogen I in the cytosol. uroporphyrinogen decarboxylase (uroporphyrinogen I) (EC 4.1.1.37), encoded by U3E_RS05000. MetaNetX MNXR5289.

Genes: U3E_RS17645, U3E_RS04995, U3E_RS04165, U3E_RS05300, U3E_RS14995, U3E_RS04180, U3E_RS04170, U3E_RS04990, U3E_RS04175, U3E_RS05000